Cardiolipin Biosynthesis CL(12:0/15:1(9Z)/18:1(11Z)/27:1(11Z)) (SMP0006323, PW007121)

Organism: Saccharomyces cerevisiae
Category: Metabolite Pathway / Metabolic

Summary:
The biosynthesis of cardiolipin (CL) begins in the endoplasmic reticulum. Glycerone phosphate interacts with an NADPH resulting in the release of NADP and glycerol 3-phosphate. Glycerol 3-phosphate reacts with glycerol-3-phosphate O-acyltransferase resulting in the release of 1-acyl-sn-glycerol 3-phosphate (lysophosphatidic acid or LysoPA). The resulting compound reacts with an acyl-CoA via lysophosphatidate acyltransferase, resulting in the release of a phosphatidic acid (PA or 1,2-diacyl-sn-glycerol 3-phosphate). Phosphatidic acid is transported to the mitochondrial outer membrane. Once in, it gets transported into the mitochondrial inner membrane. The phosphatidic acid reacts with cytidine triphosphate through a phosphatidate cytidyltransferase resulting in the release of a CDP-diacylglycerol (CDP-DG). The resulting compound reacts with a glycerol 3-phosphate through a CDP-diacylglycerol-glycerol-3-phosphate 3-phosphatidyltransferase resulting in the release of cytidine monophosphate and phosphatidylglycerophosphate (PGP). PGP reacts with phosphatidylglycerophosphatase GEP4 resulting in the release of phosphatidylglycerol (PG). PG reacts with a CDP-DG through a cardiolipin synthase resulting in the release of CL and cytidine monophosphate. Cardiolipin remodelling begins with the removal of an acyl chain to form 1-monolysocardiolipin (1-MLCL) via the lipase Cld1p. This is followed by the enzyme Taz1p transferring an acyl chain from a phospholipid (e.g. phosphatidylcholine) to reform cardiolipin.

Steps:
1. Hydrogen Ion + Glycerone phosphate + NADPH => NADP + Glycerol 3-phosphate
2. (2E)-Hexadecenoyl-CoA + Glycerol 3-phosphate => Coenzyme A + 1-palmitoylglycerol 3-phosphate; enzyme: Glycerol-3-phosphate O-acyltransferase (GPT2, SCT1)
3. Palmityl-CoA + 1-palmitoylglycerol 3-phosphate => Coenzyme A + PA(12:0/15:1(9Z)); enzyme: oleoyl-CoA: lysophosphatidate acyltransferase (LOA1, ALE1, TGL4, SLC1, TGL5)
4. Transport: PA(12:0/15:1(9Z)) [Mitochondrial Outer Membrane] => PA(12:0/15:1(9Z)) [Inner Membrane]; transporter: Ups1/Mdm35p heterodimer (UPS1, MDM35)
5. Transport: PA(12:0/15:1(9Z)) [Endoplasmic Reticulum] => PA(12:0/15:1(9Z)) [Mitochondrial Outer Membrane]; transporter: ERMES COMPLEX (MMM1, MDM12, MDM10, MDM34)
6. Cytidine triphosphate + Hydrogen Ion + PA(12:0/15:1(9Z)) => CDP-DG(12:0/15:1(9Z)) + Pyrophosphate; enzyme: Phosphatidate cytidylyltransferase (CDS1, TAM41); EC 2.7.7.41
7. CDP-DG(12:0/15:1(9Z)) + Glycerol 3-phosphate => Cytidine monophosphate + PGP(16:0/16:0) + Hydrogen Ion; enzyme: CDP-diacylglycerol--glycerol-3-phosphate 3-phosphatidyltransferase (PGS1); EC 2.7.8.5
8. Water + PGP(16:0/16:0) => PG(16:0/16:0) + Phosphate; enzyme: Phosphatidylglycerophosphatase GEP4, mitochondrial (GEP4); EC 3.1.3.27
9. CDP-DG(18:1(11Z)/27:1(11Z)) + PG(16:0/16:0) => Cytidine monophosphate + Hydrogen Ion + CL(12:0/15:1(9Z)/18:1(11Z)/27:1(11Z)); enzyme: Cardiolipin synthase (CMP-forming) (CRD1); EC 2.7.8.41
10. CL(12:0/15:1(9Z)/18:1(11Z)/27:1(11Z)) => CL(12:0/15:1(9Z)/18:1(11Z)/27:1(11Z)) (the change is not specified)
11. CL(12:0/15:1(9Z)/18:1(11Z)/27:1(11Z)) => 1-MLCL(0:0/16:0/16:0/16:0); enzyme: lipase Cldp1 (CENPK1137D_3078)
12. 1-MLCL(0:0/16:0/16:0/16:0) => 2-MLCL(16:0/16:0/16:0/0:0)
13. 2-MLCL(16:0/16:0/16:0/0:0) => 2-MLCL(16:0/16:0/16:0/0:0) (the change is not specified)
14. 2-MLCL(16:0/16:0/16:0/0:0) => CL(12:0/15:1(9Z)/18:1(11Z)/27:1(11Z)); enzyme: transacylase Taz1p (CENPK1137D_1833)

Proteins:
Glycerol-3-phosphate O-acyltransferase 2 (GPT2, P36148); Glycerol-3-phosphate O-acyltransferase 1 (SCT1, P32784); acyl-CoA:lyso-phospholipid acyltransferase (ALE1, Q08548); Probable 1-acyl-sn-glycerol-3-phosphate acyltransferase (SLC1, P33333); Lipase 4 (TGL4, P36165); Lysophosphatidic acid:oleoyl-CoA acyltransferase 1 (LOA1, Q06508); Lipase 5 (TGL5, Q12043); CDP-diacylglycerol--glycerol-3-phosphate 3-phosphatidyltransferase (PGS1, P25578); Phosphatidate cytidylyltransferase, mitochondrial (TAM41, P53230); Phosphatidylglycerophosphatase GEP4, mitochondrial (GEP4, P38812); Protein UPS1, mitochondrial (UPS1, Q05776); Mitochondrial distribution and morphology protein 34 (MDM34, P53083); Phosphatidate cytidylyltransferase (CDS1, P38221); Mitochondrial distribution and morphology protein 35 (MDM35, O60200); Maintenance of mitochondrial morphology protein 1 (MMM1, P41800); Mitochondrial distribution and morphology protein 10 (MDM10, P18409); Mitochondrial distribution and morphology protein 12 (MDM12, Q92328); Cardiolipin synthase (CMP-forming) (CRD1, Q07560); lipase Cldp1 (CENPK1137D_3078, N1P9W4); transacylase Taz1p (CENPK1137D_1833, N1NWI7)

Metabolites:
(2E)-Hexadecenoyl-CoA; 1-MLCL(0:0/16:0/16:0/16:0); 1-palmitoylglycerol 3-phosphate; 2-MLCL(16:0/16:0/16:0/0:0); CDP-DG(12:0/15:1(9Z)); CDP-DG(18:1(11Z)/27:1(11Z)); CL(12:0/15:1(9Z)/18:1(11Z)/27:1(11Z)); Coenzyme A; Cytidine monophosphate; Cytidine triphosphate; Glycerol 3-phosphate; Glycerone phosphate; Hydrogen Ion; NADP; NADPH; PA(12:0/15:1(9Z)); PG(16:0/16:0); PGP(16:0/16:0); Palmityl-CoA; Phosphate; Pyrophosphate; Water

References:
PMID 8196651, PMID 7961476, PMID 15210723, PMID 7476212, PMID 8789261, PMID 9169874, PMID 11544256, PMID 8196765, PMID 24374639, PMID 7608137, PMID 1332308, PMID 8972579, PMID 8203164